KBase model GCF_000012465.1: beta-Alanine metabolism
Organism: Prochlorococcus marinus str. NATL2A
3 reactions and 2 genes.
The model file names no subsystems; reactions are grouped by the subsystem or pathway that their identifiers have in BiGG, VMH, KEGG or MetaCyc, so a group may be only a fragment of its pathway.

- L-Aspartate + H+ -> CO2 + beta-Alanine in the cytosol. L-aspartate 1-carboxy-lyase (beta-alanine-forming) (EC 4.1.1.11, 4.1.1.15), no gene assigned. KEGG R00489.
- NADH + 2 H+ + beta-Alanine <-> H2O + NAD + 3-Aminopropanal in the cytosol. 3-aminopropanal:NAD+ oxidoreductase (EC 1.2.1.-, 1.2.1.19, 1.2.1.3), encoded by PMN2A_RS01980. KEGG R00904.
- ATP + beta-Alanine + Pantoate -> PPi + AMP + 2 H+ + PAN in the cytosol. (R)-Pantoate:beta-alanine ligase (AMP-forming) (EC 6.3.2.1), encoded by PMN2A_RS09090. KEGG R02473.

Genes: PMN2A_RS01980, PMN2A_RS09090